One subsystem of AGORA2 Salmonella enterica subsp enterica serovar Typhimurium str STm11, a genome-scale metabolic model of Salmonella enterica subsp enterica serovar Typhimurium str STm11, version 2.01: 13 reactions and 12 genes.

1. ATP:Pantothenate 4-Phosphotransferase, EC 2.7.1.33
   ATP + pantetheine <=> ADP + proton + Pantetheine 4-phosphate  (cytosol)
   Genes: 1218151.3.4238_7.peg

2. Phosphopantetheine Adenylyltransferase (Ec 2.7.7.3)
   ATP + proton + Pantetheine 4-phosphate => Dephospho-CoA + Diphosphate  (cytosol)
   Genes: 1218151.3.3822_15.peg

3. Dephospho Coenzyme A Kinase, EC 2.7.1.24
   ATP + Dephospho-CoA => ADP + Coenzyme A + proton  (cytosol)
   Genes: 1218151.3.252_12.peg

4. 2 dehydropantoate formaldehyde lyase 3 methyl 2 oxobutanoate forming
   2-Dehydropantoate <=> 3-methyl-2-oxobutanoate + formaldehyde  (cytosol)
   Genes: B579_RS33870

5. 3-methyl-2-oxobutanoate hydroxymethyltransferase, EC 2.1.2.11
   3-methyl-2-oxobutanoate + Water + 5,10-Methylenetetrahydrofolate => 2-Dehydropantoate + 5,6,7,8-Tetrahydrofolate  (cytosol)
   Genes: 1218151.3.301.peg

6. 2-dehydropantoate 2-reductase, EC 1.1.1.169
   2-Dehydropantoate + proton + Nicotinamide adenine dinucleotide phosphate - reduced => Nicotinamide adenine dinucleotide phosphate + (R)-Pantoate  (cytosol)
   Genes: 1218151.3.2756.peg or 1218151.3.570.peg

7. pantothenate synthase, EC 6.3.2.1
   beta-alanine + ATP + (R)-Pantoate => AMP + proton + (R)-Pantothenate + Diphosphate  (cytosol)
   Genes: 1218151.3.300.peg

8. Pantothenate Kinase, EC 2.7.1.33
   ATP + (R)-Pantothenate => D-4-Phosphopantothenate + ADP + proton  (cytosol)
   Genes: 1218151.3.4238_7.peg

9. Phosphopantothenate-Cysteine Ligase, EC 6.3.2.-, 6.3.2.5
   D-4-Phosphopantothenate + ATP + L-cysteine => N-((R)-4-Phosphopantothenoyl)-L-cysteine + AMP + proton + Diphosphate  (cytosol)
   Genes: B579_RS38130

10. Phosphopantothenoylcysteine Decarboxylase, EC 4.1.1.36
   N-((R)-4-Phosphopantothenoyl)-L-cysteine + proton => Carbon dioxide + Pantetheine 4-phosphate  (cytosol)
   Genes: 1218151.3.3827.peg

11. (R)-4-Phosphopantothenate:L-Cysteine Ligase Ec:6.3.2.5
   D-4-Phosphopantothenate + CTP + L-cysteine => N-((R)-4-Phosphopantothenoyl)-L-cysteine + CMP + proton + Diphosphate  (cytosol)
   Genes: 1218151.3.3827.peg

12. acyl-carrier protein synthase, EC 2.7.8.7
   apoprotein + Coenzyme A => acyl carrier protein + proton + adenosine 3,5-bismonophosphate(4-)  (cytosol)
   Genes: B579_RS50395

13. [acyl-carrier-protein] phosphodiesterase, EC 3.1.4.14
   acyl carrier protein + Water => apoprotein + proton + Pantetheine 4-phosphate  (cytosol)
   Genes: B579_RS44705

Subsystem: CoA synthesis